A KEGG organism pathway
Organism: Chlamydia muridarum Nigg 2 MCR (Prokaryotes > Bacteria > Chlamydiota > Chlamydia)
Genes are placed on KEGG's reference pathway by orthology. The organism may not use every step.

[Reaction sequence 1]
Step 1: Acetyl-[acyl-carrier protein] + Malonyl-[acyl-carrier protein] => Acetoacetyl-[acp]. Acetyl-[acyl-carrier protein] + Malonyl-[acyl-carrier protein] <=> Acetoacetyl-[acp] + CO2 + Acyl-carrier protein (R04355, EC 2.3.1.179). Catalysed by 3-oxoacyl-[acyl-carrier-protein] synthase II: BB17_00825.
Step 2: Acetoacetyl-[acp] <=> (3R)-3-Hydroxybutanoyl-[acyl-carrier protein]. (3R)-3-Hydroxybutanoyl-[acyl-carrier protein] + NADP+ <=> Acetoacetyl-[acp] + NADPH + H+ (R04533, EC 1.1.1.100). Catalysed by 3-oxoacyl-[acyl-carrier protein] reductase: BB17_02740.
Step 3: (3R)-3-Hydroxybutanoyl-[acyl-carrier protein] <=> But-2-enoyl-[acyl-carrier protein]. (3R)-3-Hydroxybutanoyl-[acyl-carrier protein] <=> But-2-enoyl-[acyl-carrier protein] + H2O (R04428, EC 4.2.1.59). Catalysed by 3-hydroxyacyl-[acyl-carrier-protein] dehydratase: BB17_04390.
Step 4: But-2-enoyl-[acyl-carrier protein] <=> Butyryl-[acp]. Butyryl-[acp] + NAD+ <=> But-2-enoyl-[acyl-carrier protein] + NADH + H+ (R04429, EC 1.3.1.9). Catalysed by enoyl-[acyl-carrier protein] reductase I: BB17_02005. Alternatively: Butyryl-[acp] + NADP+ <=> But-2-enoyl-[acyl-carrier protein] + NADPH + H+ (R04430, EC 1.3.1.10). Catalysed by enoyl-[acyl-carrier protein] reductase I: BB17_02005.
Step 5: Butyryl-[acp] + Malonyl-[acyl-carrier protein] => 3-Oxohexanoyl-[acp]. Butyryl-[acp] + Malonyl-[acyl-carrier protein] <=> 3-Oxohexanoyl-[acp] + CO2 + Acyl-carrier protein (R04952, EC 2.3.1.179). Catalysed by 3-oxoacyl-[acyl-carrier-protein] synthase II: BB17_00825.
Step 6: 3-Oxohexanoyl-[acp] <=> (3R)-3-Hydroxyhexanoyl-[acyl-carrier protein]. (3R)-3-Hydroxyhexanoyl-[acyl-carrier protein] + NADP+ <=> 3-Oxohexanoyl-[acp] + NADPH + H+ (R04953, EC 1.1.1.100). Catalysed by 3-oxoacyl-[acyl-carrier protein] reductase: BB17_02740.
Step 7: (3R)-3-Hydroxyhexanoyl-[acyl-carrier protein] <=> trans-Hex-2-enoyl-[acp]. (3R)-3-Hydroxyhexanoyl-[acyl-carrier protein] <=> trans-Hex-2-enoyl-[acp] + H2O (R04954, EC 4.2.1.59). Catalysed by 3-hydroxyacyl-[acyl-carrier-protein] dehydratase: BB17_04390.
Step 8: trans-Hex-2-enoyl-[acp] <=> Hexanoyl-[acp]. Hexanoyl-[acp] + NAD+ <=> trans-Hex-2-enoyl-[acp] + NADH + H+ (R04955, EC 1.3.1.9). Catalysed by enoyl-[acyl-carrier protein] reductase I: BB17_02005. Alternatively: Hexanoyl-[acp] + NADP+ <=> trans-Hex-2-enoyl-[acp] + NADPH + H+ (R04956, EC 1.3.1.10). Catalysed by enoyl-[acyl-carrier protein] reductase I: BB17_02005.
Step 9: Hexanoyl-[acp] + Malonyl-[acyl-carrier protein] => 3-Oxooctanoyl-[acp]. Hexanoyl-[acp] + Malonyl-[acyl-carrier protein] <=> 3-Oxooctanoyl-[acp] + CO2 + Acyl-carrier protein (R04957, EC 2.3.1.179). Catalysed by 3-oxoacyl-[acyl-carrier-protein] synthase II: BB17_00825.
Step 10: 3-Oxooctanoyl-[acp] <=> (3R)-3-Hydroxyoctanoyl-[acyl-carrier protein]. (3R)-3-Hydroxyoctanoyl-[acyl-carrier protein] + NADP+ <=> 3-Oxooctanoyl-[acp] + NADPH + H+ (R04536, EC 1.1.1.100). Catalysed by 3-oxoacyl-[acyl-carrier protein] reductase: BB17_02740.
Step 11: (3R)-3-Hydroxyoctanoyl-[acyl-carrier protein] <=> trans-Oct-2-enoyl-[acp]. (3R)-3-Hydroxyoctanoyl-[acyl-carrier protein] <=> trans-Oct-2-enoyl-[acp] + H2O (R04537, EC 4.2.1.59). Catalysed by 3-hydroxyacyl-[acyl-carrier-protein] dehydratase: BB17_04390.
Step 12: trans-Oct-2-enoyl-[acp] <=> Octanoyl-[acp]. Octanoyl-[acp] + NAD+ <=> trans-Oct-2-enoyl-[acp] + NADH + H+ (R04958, EC 1.3.1.9). Catalysed by enoyl-[acyl-carrier protein] reductase I: BB17_02005. Alternatively: Octanoyl-[acp] + NADP+ <=> trans-Oct-2-enoyl-[acp] + NADPH + H+ (R04959, EC 1.3.1.10). Catalysed by enoyl-[acyl-carrier protein] reductase I: BB17_02005.
Step 13: Octanoyl-[acp] + Malonyl-[acyl-carrier protein] => 3-Oxodecanoyl-[acp]. Octanoyl-[acp] + Malonyl-[acyl-carrier protein] <=> 3-Oxodecanoyl-[acp] + CO2 + Acyl-carrier protein (R04960, EC 2.3.1.179). Catalysed by 3-oxoacyl-[acyl-carrier-protein] synthase II: BB17_00825.
Step 14: 3-Oxodecanoyl-[acp] <=> (3R)-3-Hydroxydecanoyl-[acyl-carrier protein]. (3R)-3-Hydroxydecanoyl-[acyl-carrier protein] + NADP+ <=> 3-Oxodecanoyl-[acp] + NADPH (R04534, EC 1.1.1.100). Catalysed by 3-oxoacyl-[acyl-carrier protein] reductase: BB17_02740.
Step 15: (3R)-3-Hydroxydecanoyl-[acyl-carrier protein] <=> trans-Dec-2-enoyl-[acp]. (3R)-3-Hydroxydecanoyl-[acyl-carrier protein] <=> trans-Dec-2-enoyl-[acp] + H2O (R04535, EC 4.2.1.59). Catalysed by 3-hydroxyacyl-[acyl-carrier-protein] dehydratase: BB17_04390.
Step 16: trans-Dec-2-enoyl-[acp] <=> Decanoyl-[acp]. Decanoyl-[acp] + NAD+ <=> trans-Dec-2-enoyl-[acp] + NADH + H+ (R04961, EC 1.3.1.9). Catalysed by enoyl-[acyl-carrier protein] reductase I: BB17_02005. Alternatively: Decanoyl-[acp] + NADP+ <=> trans-Dec-2-enoyl-[acp] + NADPH + H+ (R04962, EC 1.3.1.10). Catalysed by enoyl-[acyl-carrier protein] reductase I: BB17_02005.
Step 17: Decanoyl-[acp] + Malonyl-[acyl-carrier protein] => 3-Oxododecanoyl-[acp]. Decanoyl-[acp] + Malonyl-[acyl-carrier protein] <=> 3-Oxododecanoyl-[acp] + CO2 + Acyl-carrier protein (R04963, EC 2.3.1.179). Catalysed by 3-oxoacyl-[acyl-carrier-protein] synthase II: BB17_00825.
Step 18: 3-Oxododecanoyl-[acp] <=> (3R)-3-Hydroxydodecanoyl-[acyl-carrier protein]. (3R)-3-Hydroxydodecanoyl-[acyl-carrier protein] + NADP+ <=> 3-Oxododecanoyl-[acp] + NADPH + H+ (R04964, EC 1.1.1.100). Catalysed by 3-oxoacyl-[acyl-carrier protein] reductase: BB17_02740.
Step 19: (3R)-3-Hydroxydodecanoyl-[acyl-carrier protein] <=> trans-Dodec-2-enoyl-[acp]. (3R)-3-Hydroxydodecanoyl-[acyl-carrier protein] <=> trans-Dodec-2-enoyl-[acp] + H2O (R04965, EC 4.2.1.59). Catalysed by 3-hydroxyacyl-[acyl-carrier-protein] dehydratase: BB17_04390.
Step 20: trans-Dodec-2-enoyl-[acp] <=> Dodecanoyl-[acyl-carrier protein]. Dodecanoyl-[acyl-carrier protein] + NAD+ <=> trans-Dodec-2-enoyl-[acp] + NADH + H+ (R04724, EC 1.3.1.9). Catalysed by enoyl-[acyl-carrier protein] reductase I: BB17_02005. Alternatively: Dodecanoyl-[acyl-carrier protein] + NADP+ <=> trans-Dodec-2-enoyl-[acp] + NADPH + H+ (R04725, EC 1.3.1.10). Catalysed by enoyl-[acyl-carrier protein] reductase I: BB17_02005.
Step 21: Dodecanoyl-[acyl-carrier protein] + Malonyl-[acyl-carrier protein] => 3-Oxotetradecanoyl-[acp]. Dodecanoyl-[acyl-carrier protein] + Malonyl-[acyl-carrier protein] <=> 3-Oxotetradecanoyl-[acp] + CO2 + Acyl-carrier protein (R04726, EC 2.3.1.179). Catalysed by 3-oxoacyl-[acyl-carrier-protein] synthase II: BB17_00825.
Step 22: 3-Oxotetradecanoyl-[acp] <=> (3R)-3-Hydroxytetradecanoyl-[acyl-carrier protein]. (3R)-3-Hydroxytetradecanoyl-[acyl-carrier protein] + NADP+ <=> 3-Oxotetradecanoyl-[acp] + NADPH + H+ (R04566, EC 1.1.1.100). Catalysed by 3-oxoacyl-[acyl-carrier protein] reductase: BB17_02740.
Step 23: (3R)-3-Hydroxytetradecanoyl-[acyl-carrier protein] <=> trans-Tetradec-2-enoyl-[acp]. (3R)-3-Hydroxytetradecanoyl-[acyl-carrier protein] <=> trans-Tetradec-2-enoyl-[acp] + H2O (R04568, EC 4.2.1.59). Catalysed by 3-hydroxyacyl-[acyl-carrier-protein] dehydratase: BB17_04390.
Step 24: trans-Tetradec-2-enoyl-[acp] <=> Tetradecanoyl-[acp]. Tetradecanoyl-[acp] + NAD+ <=> trans-Tetradec-2-enoyl-[acp] + NADH + H+ (R04966, EC 1.3.1.9). Catalysed by enoyl-[acyl-carrier protein] reductase I: BB17_02005. Alternatively: Tetradecanoyl-[acp] + NADP+ <=> trans-Tetradec-2-enoyl-[acp] + NADPH + H+ (R04967, EC 1.3.1.10). Catalysed by enoyl-[acyl-carrier protein] reductase I: BB17_02005.
Step 25: Tetradecanoyl-[acp] + Malonyl-[acyl-carrier protein] => 3-Oxohexadecanoyl-[acp]. Tetradecanoyl-[acp] + Malonyl-[acyl-carrier protein] <=> 3-Oxohexadecanoyl-[acp] + CO2 + Acyl-carrier protein (R04968, EC 2.3.1.179). Catalysed by 3-oxoacyl-[acyl-carrier-protein] synthase II: BB17_00825.
Step 26: 3-Oxohexadecanoyl-[acp] <=> (3R)-3-Hydroxypalmitoyl-[acyl-carrier protein]. (3R)-3-Hydroxypalmitoyl-[acyl-carrier protein] + NADP+ <=> 3-Oxohexadecanoyl-[acp] + NADPH + H+ (R04543, EC 1.1.1.100). Catalysed by 3-oxoacyl-[acyl-carrier protein] reductase: BB17_02740.
Step 27: (3R)-3-Hydroxypalmitoyl-[acyl-carrier protein] <=> trans-Hexadec-2-enoyl-[acp]. (3R)-3-Hydroxypalmitoyl-[acyl-carrier protein] <=> trans-Hexadec-2-enoyl-[acp] + H2O (R04544, EC 4.2.1.59). Catalysed by 3-hydroxyacyl-[acyl-carrier-protein] dehydratase: BB17_04390.
Step 28: trans-Hexadec-2-enoyl-[acp] <=> Hexadecanoyl-[acp]. Hexadecanoyl-[acp] + NAD+ <=> trans-Hexadec-2-enoyl-[acp] + NADH + H+ (R04969, EC 1.3.1.9). Catalysed by enoyl-[acyl-carrier protein] reductase I: BB17_02005. Alternatively: Hexadecanoyl-[acp] + NADP+ <=> trans-Hexadec-2-enoyl-[acp] + NADPH + H+ (R04970, EC 1.3.1.10). Catalysed by enoyl-[acyl-carrier protein] reductase I: BB17_02005.

[Reaction sequence 2 (genes listed for only part of it)]
Step 1: Acetyl-CoA <=> Malonyl-CoA. ATP + Acetyl-CoA + HCO3- <=> ADP + Orthophosphate + Malonyl-CoA (R00742, EC 6.4.1.2). Catalysed by acetyl-CoA carboxylase, biotin carboxylase subunit: BB17_02110; acetyl-CoA carboxylase carboxyl transferase subunit alpha: BB17_02880; acetyl-CoA carboxylase carboxyl transferase subunit beta: BB17_03030; acetyl-CoA carboxylase biotin carboxyl carrier protein: BB17_02105.
Step 2: Malonyl-CoA => Malonyl-[acyl-carrier protein]. Malonyl-CoA + Acyl-carrier protein <=> CoA + Malonyl-[acyl-carrier protein] (R01626, EC 2.3.1.39). Catalysed by [acyl-carrier-protein] S-malonyltransferase: BB17_02745.
Step 3: From the substrate of step 1: Acetyl-CoA => Acetyl-[acyl-carrier protein]. Reaction R01624. No gene is listed for this step.
Step 4: Acetyl-[acyl-carrier protein] + Malonyl-[acyl-carrier protein] => Acetoacetyl-[acp]. Reaction R04355 (BB17_00825), as in step 1 of reaction sequence 1.
  Alternative to steps 3-4: Acetyl-CoA + Malonyl-[acyl-carrier protein] => Acetoacetyl-[acp]. Acetyl-CoA + Malonyl-[acyl-carrier protein] <=> Acetoacetyl-[acp] + CoA + CO2 (R10707, EC 2.3.1.180). Catalysed by 3-oxoacyl-[acyl-carrier-protein] synthase III: BB17_02750.

[Further reactions]
  Acyl-[acyl-carrier protein] + Malonyl-[acyl-carrier protein] => 3-Oxoacyl-[acyl-carrier protein]. Acyl-[acyl-carrier protein] + Malonyl-[acyl-carrier protein] <=> 3-Oxoacyl-[acyl-carrier protein] + CO2 + Acyl-carrier protein (R02768, EC 2.3.1.179). Catalysed by 3-oxoacyl-[acyl-carrier-protein] synthase II: BB17_00825.
  3-Oxoacyl-[acyl-carrier protein] <=> (3R)-3-Hydroxyacyl-[acyl-carrier protein]. (3R)-3-Hydroxyacyl-[acyl-carrier protein] + NADP+ <=> 3-Oxoacyl-[acyl-carrier protein] + NADPH + H+ (R02767, EC 1.1.1.100). Catalysed by 3-oxoacyl-[acyl-carrier protein] reductase: BB17_02740.
  (3R)-3-Hydroxyacyl-[acyl-carrier protein] <=> trans-2,3-Dehydroacyl-[acyl-carrier protein]. (3R)-3-Hydroxyacyl-[acyl-carrier protein] <=> trans-2,3-Dehydroacyl-[acyl-carrier protein] + H2O (R10208, EC 4.2.1.59). Catalysed by 3-hydroxyacyl-[acyl-carrier-protein] dehydratase: BB17_04390.
  trans-2,3-Dehydroacyl-[acyl-carrier protein] <=> Acyl-[acyl-carrier protein]. Acyl-[acyl-carrier protein] + NAD+ <=> trans-2,3-Dehydroacyl-[acyl-carrier protein] + NADH + H+ (R01403, EC 1.3.1.9). Catalysed by enoyl-[acyl-carrier protein] reductase I: BB17_02005.
  trans-2,3-Dehydroacyl-[acyl-carrier protein] <=> Acyl-[acyl-carrier protein]. Acyl-[acyl-carrier protein] + NADP+ <=> trans-2,3-Dehydroacyl-[acyl-carrier protein] + NADPH + H+ (R01404, EC 1.3.1.10). Catalysed by enoyl-[acyl-carrier protein] reductase I: BB17_02005.
  Hexadecanoyl-[acp] + Malonyl-[acyl-carrier protein] => 3-Oxostearoyl-[acp]. Hexadecanoyl-[acp] + Malonyl-[acyl-carrier protein] <=> 3-Oxostearoyl-[acp] + Acyl-carrier protein + CO2 (R07762, EC 2.3.1.179). Catalysed by 3-oxoacyl-[acyl-carrier-protein] synthase II: BB17_00825.
  3-Oxostearoyl-[acp] <=> (3R)-3-Hydroxyoctadecanoyl-[acyl-carrier protein]. 3-Oxostearoyl-[acp] + NADPH + H+ <=> (3R)-3-Hydroxyoctadecanoyl-[acyl-carrier protein] + NADP+ (R07763, EC 1.1.1.100). Catalysed by 3-oxoacyl-[acyl-carrier protein] reductase: BB17_02740.
  (3R)-3-Hydroxyoctadecanoyl-[acyl-carrier protein] <=> (2E)-Octadecenoyl-[acp]. (3R)-3-Hydroxyoctadecanoyl-[acyl-carrier protein] <=> (2E)-Octadecenoyl-[acp] + H2O (R07764, EC 2.3.1.-, 4.2.1.-). Catalysed by 3-hydroxyacyl-[acyl-carrier-protein] dehydratase: BB17_04390.
  (2E)-Octadecenoyl-[acp] <=> Octadecanoyl-[acyl-carrier protein]. (2E)-Octadecenoyl-[acp] + NADH + H+ <=> Octadecanoyl-[acyl-carrier protein] + NAD+ (R07765, EC 1.3.1.9). Catalysed by enoyl-[acyl-carrier protein] reductase I: BB17_02005.

[Other genes on the map]
  BB17_02735: acyl carrier protein [K02078]

This pathway is Fatty acid biosynthesis - Chlamydia muridarum Nigg 2 MCR.
KEGG pathway cmn00061
Class: Metabolism > Lipid metabolism

[Modules complete in this genome]
  Fatty acid biosynthesis, initiation (M00082)
  Fatty acid biosynthesis, elongation (M00083)
